One subsystem of Model Exported from COBRA Toolbox (hongzhonglu/yeast_GEM_multi_omics_analysis), a genome-scale metabolic model of Saccharomyces cerevisiae S288C: 20 reactions and 2 genes.

1. acetyl-CoA C-acetyltransferase
   2 acetyl-CoA <-> acetoacetyl-CoA + coenzyme A  (cytoplasm)
   Genes: ERG10 [YPL028W]

2. acetyl-CoA C-acetyltransferase
   2 acetyl-CoA <-> acetoacetyl-CoA + coenzyme A  (cytoplasm)
   Genes: ERG10 [YPL028W]

3. acyl-CoA oxidase (decanoyl-CoA)
   decanoyl-CoA + oxygen -> hydrogen peroxide + trans-dec-2-enoyl-CoA  (cytoplasm)
   Genes: POX1 [YGL205W]

4. acyl-CoA oxidase (dodecanoyl-CoA)
   lauroyl-CoA + oxygen -> hydrogen peroxide + trans-dodec-2-enoyl-CoA  (cytoplasm)
   Genes: POX1 [YGL205W]

5. acyl-CoA oxidase (hexacosanoyl-CoA)
   hexacosanoyl-CoA + oxygen -> hydrogen peroxide + trans-hexacos-2-enoyl-CoA  (cytoplasm)
   Genes: POX1 [YGL205W]

6. acyl-CoA oxidase (hexadecanoyl-CoA)
   oxygen + palmitoyl-CoA -> hexadec-2-enoyl-CoA + hydrogen peroxide  (cytoplasm)
   Genes: POX1 [YGL205W]

7. acyl-CoA oxidase (octadecanoyl-CoA)
   oxygen + stearoyl-CoA -> hydrogen peroxide + trans-octadec-2-enoyl-CoA  (cytoplasm)
   Genes: POX1 [YGL205W]

8. acyl-CoA oxidase (tetradecanoyl-CoA)
   myristoyl-CoA + oxygen -> hydrogen peroxide + trans-tetradec-2-enoyl-CoA  (cytoplasm)
   Genes: POX1 [YGL205W]

9. acyl-CoA oxidase (butanoyl-CoA)
   oxygen + butanoyl-CoA -> hydrogen peroxide + but-2-enoyl-CoA  (cytoplasm)
   Genes: POX1 [YGL205W]
   Note: MetaNetX ID curated (PR #220)

10. acyl-CoA oxidase (hexanoyl-CoA)
   oxygen + hexanoyl-CoA -> hydrogen peroxide + trans-hex-2-enoyl-CoA  (cytoplasm)
   Genes: POX1 [YGL205W]
   Note: MetaNetX ID curated (PR #220)

11. acyl-CoA oxidase (octanoyl-CoA)
   octanoyl-CoA + oxygen -> hydrogen peroxide + trans-oct-2-enoyl-CoA  (cytoplasm)
   Genes: POX1 [YGL205W]

12. acyl-CoA oxidase (icosanoyl-CoA)
   oxygen + icosanoyl-CoA -> hydrogen peroxide + trans-icos-2-enoyl-CoA  (cytoplasm)
   Genes: POX1 [YGL205W]

13. acyl-CoA oxidase (docosanoyl-CoA)
   oxygen + docosanoyl-CoA -> hydrogen peroxide + trans-docos-2-enoyl-CoA  (cytoplasm)
   Genes: POX1 [YGL205W]

14. acyl-CoA oxidase (tetracosanoyl-CoA)
   oxygen + tetracosanoyl-CoA -> hydrogen peroxide + trans-tetracos-2-enoyl-CoA  (cytoplasm)
   Genes: POX1 [YGL205W]
   Note: MetaNetX ID curated (PR #220)

15. acyl-CoA oxidase (palmitoleoyl-CoA)
   4 H+ + oxygen + palmitoleoyl-CoA(4-) -> hydrogen peroxide + trans-2,cis-9-hexadecadienoyl-CoA  (cytoplasm)
   Genes: POX1 [YGL205W]
   Note: model.S(608,936) curated (PR #222)

16. acyl-CoA oxidase (cis-tetradec-7-enoyl-CoA)
   oxygen + cis-tetradec-7-enoyl-CoA -> hydrogen peroxide + trans-2,cis-7-tetradecadienoyl-CoA  (cytoplasm)
   Genes: POX1 [YGL205W]

17. acyl-CoA oxidase (cis-dodec-5-enoyl-CoA)
   oxygen + cis-dodec-5-enoyl-CoA -> hydrogen peroxide + trans-2,cis-5-dodecadienoyl-CoA  (cytoplasm)
   Genes: POX1 [YGL205W]

18. acyl-CoA oxidase (oleoyl-CoA)
   oleoyl-CoA + oxygen -> hydrogen peroxide + trans-2,cis-9-octadecadienoyl-CoA  (cytoplasm)
   Genes: POX1 [YGL205W]

19. acyl-CoA oxidase (cis-hexadec-7-enoyl-CoA)
   oxygen + cis-hexadec-7-enoyl-CoA -> hydrogen peroxide + trans-2,cis-7-hexadecadienoyl-CoA  (cytoplasm)
   Genes: POX1 [YGL205W]

20. acyl-CoA oxidase (cis-tetradec-5-enoyl-CoA)
   oxygen + cis-tetradec-5-enoyl-CoA -> hydrogen peroxide + trans-2,cis-5-tetradecadienoyl-CoA  (cytoplasm)
   Genes: POX1 [YGL205W]

Genes: ERG10, POX1

Subsystem: Fatty acid degradation